fatty acid biosynthesis initiation I in Parasutterella excrementihominis YIT 11859
Subsystem of Generated by homology with MetaCyc database (JunGeng/Microbiota-D3), a genome-scale metabolic model of Parasutterella excrementihominis YIT 11859. It holds 3 reactions and 4 genes.

1. acetyl-CoA carboxyltransferase;acetyl-CoA carboxylase;acetyl-CoA carboxytransferase;acetyl/propionyl-coa carboxylase alpha chain;Biotin carboxylase;acetyl CoA carboxytransferase (RXN0-5055), EC 2.1.3.15
   acetyl-CoA + a [BCCP dimer]-N6-carboxybiotinyl-L-lysine → malonyl-CoA + a [BCCP dimer]-N6-biotinyl-L-lysine  (system)
   Genes: HMPREF9439_RS00755 or accD

2. malonyl CoA-acyl carrier protein transacylase;[acyl-carrier-protein] S-malonyltransferase;[acp] S-malonyltransferase;malonyl-CoA:ACP transacylase;[acyl-carrier protein] S-malonyltransferase;malonyl CoA-acyl carrier protein transacylase, mitochondrial;malonyl-CoA:[acyl-carrier protein] S-malonyltransferase (MALONYL-COA-ACP-TRANSACYL-RXN), EC 2.3.1.86, 2.3.1.85, 2.3.1.39
   Acyl carrier protein + malonyl-CoA → coenzyme A + Malonyl-acyl-carrierprotein-  (system)
   Genes: fabD

3. acetoacyl-[acp] synthase;beta-ketoacyl-ACP synthase;beta-ketoacyl-[acp] synthase;beta-ketoacyl-[acyl-carrier-protein] synthase (2.3.1.180-RXN), EC 2.3.1.180
   acetyl-CoA + Malonyl-acyl-carrierprotein- + H+ → Acetoacetyl-ACP + CO2 + coenzyme A  (system)
   Genes: HMPREF9439_RS02400